Lactobacillus paraplantarum strain CRL 1905 (Tjmoutinho/Lactobacillus): Pantothenate and CoA biosynthesis
Organism: Lactiplantibacillus paraplantarum
7 reactions and 4 genes.
The model file names no subsystems; reactions are grouped by the subsystem or pathway that their identifiers have in BiGG, VMH, KEGG or MetaCyc, so a group may be only a fragment of its pathway.

reaction | equation | compartment | EC | gene rule | PMID
rxn09177_c: (R)-4'-Phosphopantothenate:L-cysteine ligase | CTP + L-Cysteine + 4-phosphopantothenate -> PPi + CMP + 2 H+ + (R)-4'-Phosphopantothenoyl-L-cysteine | cytosol | 6.3.2.5 | 60520_._4_._peg_._1329 | -
rxn02341_c: N-[(R)-4'-Phosphopantothenoyl]-L-cysteine carboxy-lyase | H+ + (R)-4'-Phosphopantothenoyl-L-cysteine -> CO2 + Phosphopantetheine | cytosol | 4.1.1.36 | 60520_._4_._peg_._1329 and 60520_._4_._peg_._1329 | -
rxn02175_c: ATP:pantetheine-4'-phosphate adenylyltransferase | ATP + Phosphopantetheine <-> PPi + Dephospho-CoA | cytosol | 2.7.7.3 | 60520_._4_._peg_._118 | -
rxn00100_c: ATP:dephospho-CoA 3'-phosphotransferase | ATP + Dephospho-CoA -> ADP + CoA + H+ | cytosol | 2.7.1.24 | 60520_._4_._peg_._1411 | -
rxn12512_c: (R)-4'-Phosphopantothenate:L-cysteine ligase | ATP + L-Cysteine + 4-phosphopantothenate -> PPi + AMP + 2 H+ + (R)-4'-Phosphopantothenoyl-L-cysteine | cytosol | 6.3.2.5, 6.3.2.51 | 60520_._4_._peg_._1329 | -
rxn00912_c: 5,10-Methylenetetrahydrofolate:3-methyl-2-oxobutanoate hydroxymethyltransferase | H2O + 3-Methyl-2-oxobutanoate + 5-10-Methylenetetrahydrofolate <-> Tetrahydrofolate + 2-Dehydropantoate | cytosol | 2.1.2.11 | 60520_._4_._peg_._1459 | -
rxn06023_c: CoA:apo-[acyl-carrier-protein] pantetheinephosphotransferase | CoA + apo-ACP -> Adenosine 3-5-bisphosphate + ACP | cytosol | 2.7.8.-, 2.7.8.7 | - | -